Zeatin biosynthesis in Ketogulonicigenium vulgare (strain WSH-001)
Subsystem of Path2Models BMID000000142385, a genome-scale metabolic model of Ketogulonicigenium vulgare (strain WSH-001). It holds 1 reaction and 1 gene.
The model assigns no subsystems; reactions are grouped by the KEGG pathway of their KEGG reaction, so a group may be only a fragment of its pathway. Arrows are two-way because the pipeline did not curate directions.

1. delta2-isopentenyl-diphosphate:tRNA isopentenyltransferase (MNXR59223_i), EC 2.5.1.75, 2.5.1.8
   Dimethylallyl diphosphate + polynucleotide <-> diphosphate(3-) + tRNA containing 6-isopentenyladenosine  (intracellular)
   Genes: KVU_0596